Lipid Metabolism in an organism or community that the file does not name
Subsystem of P3_B12 (Mvgnu/glyclact), a genome-scale metabolic model of an organism or community that the file does not name. It holds 3 reactions and 1 gene.
The model file names no subsystems; reactions are grouped by the subsystem or pathway that their identifiers have in BiGG, VMH, KEGG or MetaCyc, so a group may be only a fragment of its pathway.

- (S)-3-Methyl-2-oxopentanoate + H+ + Lipoamide -> S-(2-Methylbutanoyl)-dihydrolipoamide + CO2 in the cytosol. 3-Methyl-2-oxopentanoate:lipoamide oxidoreductase(decarboxylating and acceptor-2-methylpropanoylating) (EC 1.2.4.4), no gene assigned.
- S-(2-Methylbutanoyl)-dihydrolipoamide + CoA <-> 2-Methylbutanoyl-CoA + Dihydrolipoamide in the cytosol. S-2-methylbutanoyl-CoA enzyme N6-dihydrolipoyllysine, no gene assigned.
- H2O + NAD+ <-> AMP + NMN + 2 H+ in the cytosol. NAD diphosphatase, peroxisomal, encoded by FGFGBCHD_00483.